Organism: Homo sapiens

Associated metabolites
PC(22:0/20:4(5Z,7E,11Z,14Z)-OH(9)); PC(22:0/20:4(5Z,8Z,10E,14Z)-OH(12S)); PC(22:0/20:4(5Z,8Z,11Z,13E)+=O(15)); PC(22:0/20:4(5Z,8Z,11Z,13E)-OH(15S)); PC(22:0/20:4(5Z,8Z,11Z,14Z)-OH(16R)); PC(22:0/20:4(5Z,8Z,11Z,14Z)-OH(17)); PC(22:0/20:4(5Z,8Z,11Z,14Z)-OH(18R)); PC(22:0/20:4(5Z,8Z,11Z,14Z)-OH(19S)); PC(22:0/20:4(5Z,8Z,11Z,14Z)-OH(20)); PC(22:0/20:4(6E,8Z,11Z,13E)-2OH(5S,15S)); PC(22:0/20:4(6E,8Z,11Z,14Z)+=O(5)); PC(22:0/20:4(6E,8Z,11Z,14Z)-OH(5S)); PC(22:0/20:4(6Z,8E,10E,14Z)-2OH(5S,12R)); PC(22:0/20:4(7E,9E,11Z,13E)-3OH(5S,6R,15S)); PC(22:0/20:4(8Z,11Z,14Z,17Z)-2OH(5S,6R)); PC(22:0/20:5(5Z,8Z,10E,14Z,17Z)-OH(12)); PC(22:0/20:5(5Z,8Z,11Z,14Z,16E)-OH(18)); PC(22:0/20:5(5Z,8Z,11Z,14Z,16E)-OH(18R)); PC(22:0/20:5(6E,8Z,11Z,14Z,17Z)-OH(5)); PC(22:0/20:5(7Z,9Z,11E,13E,17Z)-3OH(5,6,15)); PC(22:0/22:5(4Z,7Z,10Z,13Z,19Z)-O(16,17)); PC(22:0/22:6(4Z,7Z,10Z,12E,16Z,19Z)-OH(14)); PC(22:0/22:6(4Z,7Z,10Z,13E,15E,19Z)-OH(17)); PC(22:0/22:6(4Z,7Z,11E,13Z,15E,19Z)-2OH(10S,17)); PC(22:0/22:6(4Z,8Z,10Z,13Z,16Z,19Z)-OH(7)); PC(22:0/22:6(5Z,7Z,10Z,13Z,16Z,19Z)-OH(4)); PC(22:0/22:6(5Z,8E,10Z,13Z,15E,19Z)-2OH(7S, 17S)); PC(22:0/5-iso PGF2VI); PC(22:0/6 keto-PGF1alpha); PC(22:0/LTE4); PC(22:0/PGD1); PC(22:0/PGD2); PC(22:0/PGE1); PC(22:0/PGE2); PC(22:0/PGF1alpha); PC(22:0/PGF2alpha); PC(22:0/PGJ2); PC(22:0/TXB2); PC(22:1(13Z)/18:1(12Z)-2OH(9,10)); PC(22:1(13Z)/18:1(12Z)-O(9S,10R)); PC(22:1(13Z)/18:1(9Z)-O(12,13)); PC(22:1(13Z)/18:2(10E,12Z)+=O(9)); PC(22:1(13Z)/18:2(9Z,11E)+=O(13)); PC(22:1(13Z)/18:3(10,12,15)-OH(9)); PC(22:1(13Z)/18:3(9,11,15)-OH(13)); PC(22:1(13Z)/20:3(5Z,11Z,14Z)-O(8,9)); PC(22:1(13Z)/20:3(5Z,8Z,11Z)-O(14R,15S)); PC(22:1(13Z)/20:3(5Z,8Z,14Z)-O(11S,12R)); PC(22:1(13Z)/20:3(6,8,11)-OH(5)); PC(22:1(13Z)/20:3(8Z,11Z,14Z)-2OH(5,6)); PC(22:1(13Z)/20:3(8Z,11Z,14Z)-O(5,6)); PC(22:1(13Z)/20:4(5E,8Z,12Z,14Z)-OH(11R)); PC(22:1(13Z)/20:4(5Z,7E,11Z,14Z)-OH(9)); PC(22:1(13Z)/20:4(5Z,8Z,10E,14Z)-OH(12S)); PC(22:1(13Z)/20:4(5Z,8Z,11Z,13E)+=O(15)); PC(22:1(13Z)/20:4(5Z,8Z,11Z,13E)-OH(15S)); PC(22:1(13Z)/20:4(5Z,8Z,11Z,14Z)-OH(16R)); PC(22:1(13Z)/20:4(5Z,8Z,11Z,14Z)-OH(17)); PC(22:1(13Z)/20:4(5Z,8Z,11Z,14Z)-OH(18R)); PC(22:1(13Z)/20:4(5Z,8Z,11Z,14Z)-OH(19S)); PC(22:1(13Z)/20:4(5Z,8Z,11Z,14Z)-OH(20)); PC(22:1(13Z)/20:4(6E,8Z,11Z,13E)-2OH(5S,15S)); PC(22:1(13Z)/20:4(6E,8Z,11Z,14Z)+=O(5)); PC(22:1(13Z)/20:4(6E,8Z,11Z,14Z)-OH(5S)); PC(22:1(13Z)/20:4(6Z,8E,10E,14Z)-2OH(5S,12R)); PC(22:1(13Z)/20:4(7E,9E,11Z,13E)-3OH(5S,6R,15S)); PC(22:1(13Z)/20:4(8Z,11Z,14Z,17Z)-2OH(5S,6R)); PC(22:1(13Z)/20:5(5Z,8Z,10E,14Z,17Z)-OH(12)); PC(22:1(13Z)/20:5(5Z,8Z,11Z,14Z,16E)-OH(18)); PC(22:1(13Z)/20:5(5Z,8Z,11Z,14Z,16E)-OH(18R)); PC(22:1(13Z)/20:5(6E,8Z,11Z,14Z,17Z)-OH(5)); PC(22:1(13Z)/20:5(7Z,9Z,11E,13E,17Z)-3OH(5,6,15)); PC(22:1(13Z)/22:5(4Z,7Z,10Z,13Z,19Z)-O(16,17)); PC(22:1(13Z)/22:6(4Z,7Z,10Z,12E,16Z,19Z)-OH(14)); PC(22:1(13Z)/22:6(4Z,7Z,10Z,13E,15E,19Z)-OH(17)); PC(22:1(13Z)/22:6(4Z,7Z,11E,13Z,15E,19Z)-2OH(10S,17)); PC(22:1(13Z)/22:6(4Z,8Z,10Z,13Z,16Z,19Z)-OH(7)); PC(22:1(13Z)/22:6(5Z,7Z,10Z,13Z,16Z,19Z)-OH(4)); PC(22:1(13Z)/22:6(5Z,8E,10Z,13Z,15E,19Z)-2OH(7S, 17S)); PC(22:1(13Z)/5-iso PGF2VI); PC(22:1(13Z)/6 keto-PGF1alpha); PC(22:1(13Z)/LTE4); PC(22:1(13Z)/PGD1); PC(22:1(13Z)/PGD2); PC(22:1(13Z)/PGE1); PC(22:1(13Z)/PGE2); PC(22:1(13Z)/PGF1alpha); PC(22:1(13Z)/PGF2alpha); PC(22:1(13Z)/PGJ2); PC(22:1(13Z)/TXB2); PC(22:2(13Z,16Z)/18:1(12Z)-2OH(9,10)); PC(22:2(13Z,16Z)/18:1(12Z)-O(9S,10R)); PC(22:2(13Z,16Z)/18:1(9Z)-O(12,13)); PC(22:2(13Z,16Z)/18:2(10E,12Z)+=O(9)); PC(22:2(13Z,16Z)/18:2(9Z,11E)+=O(13)); PC(22:2(13Z,16Z)/18:3(10,12,15)-OH(9)); PC(22:2(13Z,16Z)/18:3(9,11,15)-OH(13)); PC(22:2(13Z,16Z)/20:3(5Z,11Z,14Z)-O(8,9)); PC(22:2(13Z,16Z)/20:3(5Z,8Z,11Z)-O(14R,15S)); PC(22:2(13Z,16Z)/20:3(5Z,8Z,14Z)-O(11S,12R)); PC(22:2(13Z,16Z)/20:3(6,8,11)-OH(5)); PC(22:2(13Z,16Z)/20:3(8Z,11Z,14Z)-2OH(5,6)); PC(22:2(13Z,16Z)/20:3(8Z,11Z,14Z)-O(5,6)); PC(22:2(13Z,16Z)/20:4(5E,8Z,12Z,14Z)-OH(11R)); PC(22:2(13Z,16Z)/20:4(5Z,7E,11Z,14Z)-OH(9)); PC(22:2(13Z,16Z)/20:4(5Z,8Z,10E,14Z)-OH(12S)); PC(22:2(13Z,16Z)/20:4(5Z,8Z,11Z,13E)+=O(15)); PC(22:2(13Z,16Z)/20:4(5Z,8Z,11Z,13E)-OH(15S)); PC(22:2(13Z,16Z)/20:4(5Z,8Z,11Z,14Z)-OH(16R)); PC(22:2(13Z,16Z)/20:4(5Z,8Z,11Z,14Z)-OH(17)); PC(22:2(13Z,16Z)/20:4(5Z,8Z,11Z,14Z)-OH(18R)); PC(22:2(13Z,16Z)/20:4(5Z,8Z,11Z,14Z)-OH(19S)); PC(22:2(13Z,16Z)/20:4(5Z,8Z,11Z,14Z)-OH(20)); PC(22:2(13Z,16Z)/20:4(6E,8Z,11Z,13E)-2OH(5S,15S)); PC(22:2(13Z,16Z)/20:4(6E,8Z,11Z,14Z)+=O(5)); PC(22:2(13Z,16Z)/20:4(6E,8Z,11Z,14Z)-OH(5S)); PC(22:2(13Z,16Z)/20:4(6Z,8E,10E,14Z)-2OH(5S,12R)); PC(22:2(13Z,16Z)/20:4(7E,9E,11Z,13E)-3OH(5S,6R,15S)); PC(22:2(13Z,16Z)/20:4(8Z,11Z,14Z,17Z)-2OH(5S,6R)); PC(22:2(13Z,16Z)/20:5(5Z,8Z,10E,14Z,17Z)-OH(12)); PC(22:2(13Z,16Z)/20:5(5Z,8Z,11Z,14Z,16E)-OH(18)); PC(22:2(13Z,16Z)/20:5(5Z,8Z,11Z,14Z,16E)-OH(18R)); PC(22:2(13Z,16Z)/20:5(6E,8Z,11Z,14Z,17Z)-OH(5)); PC(22:2(13Z,16Z)/20:5(7Z,9Z,11E,13E,17Z)-3OH(5,6,15)); PC(22:2(13Z,16Z)/22:5(4Z,7Z,10Z,13Z,19Z)-O(16,17)); PC(22:2(13Z,16Z)/22:6(4Z,7Z,10Z,12E,16Z,19Z)-OH(14)); PC(22:2(13Z,16Z)/22:6(4Z,7Z,10Z,13E,15E,19Z)-OH(17)); PC(22:2(13Z,16Z)/22:6(4Z,7Z,11E,13Z,15E,19Z)-2OH(10S,17)); PC(22:2(13Z,16Z)/22:6(4Z,8Z,10Z,13Z,16Z,19Z)-OH(7)); PC(22:2(13Z,16Z)/22:6(5Z,7Z,10Z,13Z,16Z,19Z)-OH(4)); PC(22:2(13Z,16Z)/22:6(5Z,8E,10Z,13Z,15E,19Z)-2OH(7S, 17S)); PC(22:2(13Z,16Z)/5-iso PGF2VI); PC(22:2(13Z,16Z)/6 keto-PGF1alpha); PC(22:2(13Z,16Z)/LTE4); PC(22:2(13Z,16Z)/PGD1); PC(22:2(13Z,16Z)/PGD2); PC(22:2(13Z,16Z)/PGE1); PC(22:2(13Z,16Z)/PGE2); PC(22:2(13Z,16Z)/PGF1alpha); PC(22:2(13Z,16Z)/PGF2alpha); PC(22:2(13Z,16Z)/PGJ2); PC(22:2(13Z,16Z)/TXB2); PC(22:3(10Z,13Z,16Z)/18:1(12Z)-2OH(9,10)); PC(22:3(10Z,13Z,16Z)/18:1(12Z)-O(9S,10R)); PC(22:3(10Z,13Z,16Z)/18:1(9Z)-O(12,13)); PC(22:3(10Z,13Z,16Z)/18:2(10E,12Z)+=O(9)); PC(22:3(10Z,13Z,16Z)/18:2(9Z,11E)+=O(13)); PC(22:3(10Z,13Z,16Z)/18:3(10,12,15)-OH(9)); PC(22:3(10Z,13Z,16Z)/18:3(9,11,15)-OH(13)); PC(22:3(10Z,13Z,16Z)/20:3(5Z,11Z,14Z)-O(8,9)); PC(22:3(10Z,13Z,16Z)/20:3(5Z,8Z,11Z)-O(14R,15S)); PC(22:3(10Z,13Z,16Z)/20:3(5Z,8Z,14Z)-O(11S,12R)); PC(22:3(10Z,13Z,16Z)/20:3(6,8,11)-OH(5)); PC(22:3(10Z,13Z,16Z)/20:3(8Z,11Z,14Z)-2OH(5,6)); PC(22:3(10Z,13Z,16Z)/20:3(8Z,11Z,14Z)-O(5,6)); PC(22:3(10Z,13Z,16Z)/20:4(5E,8Z,12Z,14Z)-OH(11R)); PC(22:3(10Z,13Z,16Z)/20:4(5Z,7E,11Z,14Z)-OH(9)); PC(22:3(10Z,13Z,16Z)/20:4(5Z,8Z,10E,14Z)-OH(12S)); PC(22:3(10Z,13Z,16Z)/20:4(5Z,8Z,11Z,13E)+=O(15)); PC(22:3(10Z,13Z,16Z)/20:4(5Z,8Z,11Z,13E)-OH(15S)); PC(22:3(10Z,13Z,16Z)/20:4(5Z,8Z,11Z,14Z)-OH(16R)); PC(22:3(10Z,13Z,16Z)/20:4(5Z,8Z,11Z,14Z)-OH(17)); PC(22:3(10Z,13Z,16Z)/20:4(5Z,8Z,11Z,14Z)-OH(18R)); PC(22:3(10Z,13Z,16Z)/20:4(5Z,8Z,11Z,14Z)-OH(19S)); PC(22:3(10Z,13Z,16Z)/20:4(5Z,8Z,11Z,14Z)-OH(20)); PC(22:3(10Z,13Z,16Z)/20:4(6E,8Z,11Z,13E)-2OH(5S,15S)); PC(22:3(10Z,13Z,16Z)/20:4(6E,8Z,11Z,14Z)+=O(5)); PC(22:3(10Z,13Z,16Z)/20:4(6E,8Z,11Z,14Z)-OH(5S)); PC(22:3(10Z,13Z,16Z)/20:4(6Z,8E,10E,14Z)-2OH(5S,12R)); PC(22:3(10Z,13Z,16Z)/20:4(7E,9E,11Z,13E)-3OH(5S,6R,15S)); PC(22:3(10Z,13Z,16Z)/20:4(8Z,11Z,14Z,17Z)-2OH(5S,6R)); PC(22:3(10Z,13Z,16Z)/20:5(5Z,8Z,10E,14Z,17Z)-OH(12)); PC(22:3(10Z,13Z,16Z)/20:5(5Z,8Z,11Z,14Z,16E)-OH(18)); PC(22:3(10Z,13Z,16Z)/20:5(5Z,8Z,11Z,14Z,16E)-OH(18R)); PC(22:3(10Z,13Z,16Z)/20:5(6E,8Z,11Z,14Z,17Z)-OH(5)); PC(22:3(10Z,13Z,16Z)/20:5(7Z,9Z,11E,13E,17Z)-3OH(5,6,15)); PC(22:3(10Z,13Z,16Z)/22:5(4Z,7Z,10Z,13Z,19Z)-O(16,17)); PC(22:3(10Z,13Z,16Z)/22:6(4Z,7Z,10Z,12E,16Z,19Z)-OH(14)); PC(22:3(10Z,13Z,16Z)/22:6(4Z,7Z,10Z,13E,15E,19Z)-OH(17)); PC(22:3(10Z,13Z,16Z)/22:6(4Z,7Z,11E,13Z,15E,19Z)-2OH(10S,17)); PC(22:3(10Z,13Z,16Z)/22:6(4Z,8Z,10Z,13Z,16Z,19Z)-OH(7)); PC(22:3(10Z,13Z,16Z)/22:6(5Z,7Z,10Z,13Z,16Z,19Z)-OH(4)); PC(22:3(10Z,13Z,16Z)/22:6(5Z,8E,10Z,13Z,15E,19Z)-2OH(7S, 17S)); PC(22:3(10Z,13Z,16Z)/5-iso PGF2VI); PC(22:3(10Z,13Z,16Z)/6 keto-PGF1alpha); PC(22:3(10Z,13Z,16Z)/LTE4); PC(22:3(10Z,13Z,16Z)/PGD1); PC(22:3(10Z,13Z,16Z)/PGD2); PC(22:3(10Z,13Z,16Z)/PGE1); PC(22:3(10Z,13Z,16Z)/PGE2); PC(22:3(10Z,13Z,16Z)/PGF1alpha); PC(22:3(10Z,13Z,16Z)/PGF2alpha); PC(22:3(10Z,13Z,16Z)/PGJ2); PC(22:3(10Z,13Z,16Z)/TXB2); PC(22:4(7Z,10Z,13Z,16Z)/18:1(12Z)-2OH(9,10)); PC(22:4(7Z,10Z,13Z,16Z)/18:1(12Z)-O(9S,10R)); PC(22:4(7Z,10Z,13Z,16Z)/18:1(9Z)-O(12,13)); PC(22:4(7Z,10Z,13Z,16Z)/18:2(10E,12Z)+=O(9)); PC(22:4(7Z,10Z,13Z,16Z)/18:2(9Z,11E)+=O(13)); PC(22:4(7Z,10Z,13Z,16Z)/18:3(10,12,15)-OH(9)); PC(22:4(7Z,10Z,13Z,16Z)/18:3(9,11,15)-OH(13)); PC(22:4(7Z,10Z,13Z,16Z)/20:3(5Z,11Z,14Z)-O(8,9)); PC(22:4(7Z,10Z,13Z,16Z)/20:3(5Z,8Z,11Z)-O(14R,15S)); PC(22:4(7Z,10Z,13Z,16Z)/20:3(5Z,8Z,14Z)-O(11S,12R)); PC(22:4(7Z,10Z,13Z,16Z)/20:3(6,8,11)-OH(5)); PC(22:4(7Z,10Z,13Z,16Z)/20:3(8Z,11Z,14Z)-2OH(5,6)); PC(22:4(7Z,10Z,13Z,16Z)/20:3(8Z,11Z,14Z)-O(5,6)); PC(22:4(7Z,10Z,13Z,16Z)/20:4(5E,8Z,12Z,14Z)-OH(11R)); PC(22:4(7Z,10Z,13Z,16Z)/20:4(5Z,7E,11Z,14Z)-OH(9)); PC(22:4(7Z,10Z,13Z,16Z)/20:4(5Z,8Z,10E,14Z)-OH(12S)); PC(22:4(7Z,10Z,13Z,16Z)/20:4(5Z,8Z,11Z,13E)+=O(15)); PC(22:4(7Z,10Z,13Z,16Z)/20:4(5Z,8Z,11Z,13E)-OH(15S)); PC(22:4(7Z,10Z,13Z,16Z)/20:4(5Z,8Z,11Z,14Z)-OH(16R)); PC(22:4(7Z,10Z,13Z,16Z)/20:4(5Z,8Z,11Z,14Z)-OH(17)); PC(22:4(7Z,10Z,13Z,16Z)/20:4(5Z,8Z,11Z,14Z)-OH(18R)); PC(22:4(7Z,10Z,13Z,16Z)/20:4(5Z,8Z,11Z,14Z)-OH(19S)); PC(22:4(7Z,10Z,13Z,16Z)/20:4(5Z,8Z,11Z,14Z)-OH(20)); PC(22:4(7Z,10Z,13Z,16Z)/20:4(6E,8Z,11Z,13E)-2OH(5S,15S)); PC(22:4(7Z,10Z,13Z,16Z)/20:4(6E,8Z,11Z,14Z)+=O(5)); PC(22:4(7Z,10Z,13Z,16Z)/20:4(6E,8Z,11Z,14Z)-OH(5S)); PC(22:4(7Z,10Z,13Z,16Z)/20:4(6Z,8E,10E,14Z)-2OH(5S,12R)); PC(22:4(7Z,10Z,13Z,16Z)/20:4(7E,9E,11Z,13E)-3OH(5S,6R,15S)); PC(22:4(7Z,10Z,13Z,16Z)/20:4(8Z,11Z,14Z,17Z)-2OH(5S,6R)); PC(22:4(7Z,10Z,13Z,16Z)/20:5(5Z,8Z,10E,14Z,17Z)-OH(12)); PC(22:4(7Z,10Z,13Z,16Z)/20:5(5Z,8Z,11Z,14Z,16E)-OH(18)); PC(22:4(7Z,10Z,13Z,16Z)/20:5(5Z,8Z,11Z,14Z,16E)-OH(18R)); PC(22:4(7Z,10Z,13Z,16Z)/20:5(6E,8Z,11Z,14Z,17Z)-OH(5)); PC(22:4(7Z,10Z,13Z,16Z)/20:5(7Z,9Z,11E,13E,17Z)-3OH(5,6,15)); PC(22:4(7Z,10Z,13Z,16Z)/22:5(4Z,7Z,10Z,13Z,19Z)-O(16,17)); PC(22:4(7Z,10Z,13Z,16Z)/22:6(4Z,7Z,10Z,12E,16Z,19Z)-OH(14)); PC(22:4(7Z,10Z,13Z,16Z)/22:6(4Z,7Z,10Z,13E,15E,19Z)-OH(17)); PC(22:4(7Z,10Z,13Z,16Z)/22:6(4Z,7Z,11E,13Z,15E,19Z)-2OH(10S,17)); PC(22:4(7Z,10Z,13Z,16Z)/22:6(4Z,8Z,10Z,13Z,16Z,19Z)-OH(7)); PC(22:4(7Z,10Z,13Z,16Z)/22:6(5Z,7Z,10Z,13Z,16Z,19Z)-OH(4)); PC(22:4(7Z,10Z,13Z,16Z)/22:6(5Z,8E,10Z,13Z,15E,19Z)-2OH(7S, 17S)); PC(22:4(7Z,10Z,13Z,16Z)/5-iso PGF2VI); PC(22:4(7Z,10Z,13Z,16Z)/6 keto-PGF1alpha); PC(22:4(7Z,10Z,13Z,16Z)/LTE4); PC(22:4(7Z,10Z,13Z,16Z)/PGD1); PC(22:4(7Z,10Z,13Z,16Z)/PGD2); PC(22:4(7Z,10Z,13Z,16Z)/PGE1); PC(22:4(7Z,10Z,13Z,16Z)/PGE2); PC(22:4(7Z,10Z,13Z,16Z)/PGF1alpha); PC(22:4(7Z,10Z,13Z,16Z)/PGF2alpha); PC(22:4(7Z,10Z,13Z,16Z)/PGJ2); PC(22:4(7Z,10Z,13Z,16Z)/TXB2); PC(22:5(4Z,7Z,10Z,13Z,16Z)/18:1(12Z)-2OH(9,10)); PC(22:5(4Z,7Z,10Z,13Z,16Z)/18:1(12Z)-O(9S,10R)); PC(22:5(4Z,7Z,10Z,13Z,16Z)/18:1(9Z)-O(12,13)); PC(22:5(4Z,7Z,10Z,13Z,16Z)/18:2(10E,12Z)+=O(9)); PC(22:5(4Z,7Z,10Z,13Z,16Z)/18:2(9Z,11E)+=O(13)); PC(22:5(4Z,7Z,10Z,13Z,16Z)/18:3(10,12,15)-OH(9)); PC(22:5(4Z,7Z,10Z,13Z,16Z)/18:3(9,11,15)-OH(13)); PC(22:5(4Z,7Z,10Z,13Z,16Z)/20:3(5Z,11Z,14Z)-O(8,9)); PC(22:5(4Z,7Z,10Z,13Z,16Z)/20:3(5Z,8Z,11Z)-O(14R,15S)); PC(22:5(4Z,7Z,10Z,13Z,16Z)/20:3(5Z,8Z,14Z)-O(11S,12R)); PC(22:5(4Z,7Z,10Z,13Z,16Z)/20:3(6,8,11)-OH(5)); PC(22:5(4Z,7Z,10Z,13Z,16Z)/20:3(8Z,11Z,14Z)-2OH(5,6)); PC(22:5(4Z,7Z,10Z,13Z,16Z)/20:3(8Z,11Z,14Z)-O(5,6)); PC(22:5(4Z,7Z,10Z,13Z,16Z)/20:4(5E,8Z,12Z,14Z)-OH(11R)); PC(22:5(4Z,7Z,10Z,13Z,16Z)/20:4(5Z,7E,11Z,14Z)-OH(9)); PC(22:5(4Z,7Z,10Z,13Z,16Z)/20:4(5Z,8Z,10E,14Z)-OH(12S)); PC(22:5(4Z,7Z,10Z,13Z,16Z)/20:4(5Z,8Z,11Z,13E)+=O(15)); PC(22:5(4Z,7Z,10Z,13Z,16Z)/20:4(5Z,8Z,11Z,13E)-OH(15S)); PC(22:5(4Z,7Z,10Z,13Z,16Z)/20:4(5Z,8Z,11Z,14Z)-OH(16R)); PC(22:5(4Z,7Z,10Z,13Z,16Z)/20:4(5Z,8Z,11Z,14Z)-OH(17)); PC(22:5(4Z,7Z,10Z,13Z,16Z)/20:4(5Z,8Z,11Z,14Z)-OH(18R)); PC(22:5(4Z,7Z,10Z,13Z,16Z)/20:4(5Z,8Z,11Z,14Z)-OH(19S)); PC(22:5(4Z,7Z,10Z,13Z,16Z)/20:4(5Z,8Z,11Z,14Z)-OH(20)); PC(22:5(4Z,7Z,10Z,13Z,16Z)/20:4(6E,8Z,11Z,13E)-2OH(5S,15S)); PC(22:5(4Z,7Z,10Z,13Z,16Z)/20:4(6E,8Z,11Z,14Z)+=O(5)); PC(22:5(4Z,7Z,10Z,13Z,16Z)/20:4(6E,8Z,11Z,14Z)-OH(5S)); PC(22:5(4Z,7Z,10Z,13Z,16Z)/20:4(6Z,8E,10E,14Z)-2OH(5S,12R)); PC(22:5(4Z,7Z,10Z,13Z,16Z)/20:4(7E,9E,11Z,13E)-3OH(5S,6R,15S)); PC(22:5(4Z,7Z,10Z,13Z,16Z)/20:4(8Z,11Z,14Z,17Z)-2OH(5S,6R)); PC(22:5(4Z,7Z,10Z,13Z,16Z)/20:5(5Z,8Z,10E,14Z,17Z)-OH(12)); PC(22:5(4Z,7Z,10Z,13Z,16Z)/20:5(5Z,8Z,11Z,14Z,16E)-OH(18)); PC(22:5(4Z,7Z,10Z,13Z,16Z)/20:5(5Z,8Z,11Z,14Z,16E)-OH(18R)); PC(22:5(4Z,7Z,10Z,13Z,16Z)/20:5(6E,8Z,11Z,14Z,17Z)-OH(5)); PC(22:5(4Z,7Z,10Z,13Z,16Z)/20:5(7Z,9Z,11E,13E,17Z)-3OH(5,6,15)); PC(22:5(4Z,7Z,10Z,13Z,16Z)/22:5(4Z,7Z,10Z,13Z,19Z)-O(16,17)); PC(22:5(4Z,7Z,10Z,13Z,16Z)/22:6(4Z,7Z,10Z,12E,16Z,19Z)-OH(14)); PC(22:5(4Z,7Z,10Z,13Z,16Z)/22:6(4Z,7Z,10Z,13E,15E,19Z)-OH(17)); PC(22:5(4Z,7Z,10Z,13Z,16Z)/22:6(4Z,7Z,11E,13Z,15E,19Z)-2OH(10S,17)); PC(22:5(4Z,7Z,10Z,13Z,16Z)/22:6(4Z,8Z,10Z,13Z,16Z,19Z)-OH(7)); PC(22:5(4Z,7Z,10Z,13Z,16Z)/22:6(5Z,7Z,10Z,13Z,16Z,19Z)-OH(4)); PC(22:5(4Z,7Z,10Z,13Z,16Z)/22:6(5Z,8E,10Z,13Z,15E,19Z)-2OH(7S, 17S)); PC(22:5(4Z,7Z,10Z,13Z,16Z)/5-iso PGF2VI); PC(22:5(4Z,7Z,10Z,13Z,16Z)/6 keto-PGF1alpha); PC(22:5(4Z,7Z,10Z,13Z,16Z)/LTE4); PC(22:5(4Z,7Z,10Z,13Z,16Z)/PGD1); PC(22:5(4Z,7Z,10Z,13Z,16Z)/PGD2); PC(22:5(4Z,7Z,10Z,13Z,16Z)/PGE1); PC(22:5(4Z,7Z,10Z,13Z,16Z)/PGE2); PC(22:5(4Z,7Z,10Z,13Z,16Z)/PGF1alpha); PC(22:5(4Z,7Z,10Z,13Z,16Z)/PGF2alpha); PC(22:5(4Z,7Z,10Z,13Z,16Z)/PGJ2); PC(22:5(4Z,7Z,10Z,13Z,16Z)/TXB2); PC(22:5(4Z,7Z,10Z,13Z,19Z)-O(16,17)/14:0); PC(22:5(4Z,7Z,10Z,13Z,19Z)-O(16,17)/14:1(9Z)); PC(22:5(4Z,7Z,10Z,13Z,19Z)-O(16,17)/15:0); PC(22:5(4Z,7Z,10Z,13Z,19Z)-O(16,17)/16:0); PC(22:5(4Z,7Z,10Z,13Z,19Z)-O(16,17)/16:1(9Z)); PC(22:5(4Z,7Z,10Z,13Z,19Z)-O(16,17)/17:0); PC(22:5(4Z,7Z,10Z,13Z,19Z)-O(16,17)/18:0); PC(22:5(4Z,7Z,10Z,13Z,19Z)-O(16,17)/18:1(11Z)); PC(22:5(4Z,7Z,10Z,13Z,19Z)-O(16,17)/18:1(9Z)); PC(22:5(4Z,7Z,10Z,13Z,19Z)-O(16,17)/18:2(9Z,12Z)); PC(22:5(4Z,7Z,10Z,13Z,19Z)-O(16,17)/18:3(6Z,9Z,12Z)); PC(22:5(4Z,7Z,10Z,13Z,19Z)-O(16,17)/18:3(9Z,12Z,15Z)); PC(22:5(4Z,7Z,10Z,13Z,19Z)-O(16,17)/18:4(6Z,9Z,12Z,15Z)); PC(22:5(4Z,7Z,10Z,13Z,19Z)-O(16,17)/20:0); PC(22:5(4Z,7Z,10Z,13Z,19Z)-O(16,17)/20:1(11Z)); PC(22:5(4Z,7Z,10Z,13Z,19Z)-O(16,17)/20:2(11Z,14Z)); PC(22:5(4Z,7Z,10Z,13Z,19Z)-O(16,17)/20:3(5Z,8Z,11Z)); PC(22:5(4Z,7Z,10Z,13Z,19Z)-O(16,17)/20:3(8Z,11Z,14Z)); PC(22:5(4Z,7Z,10Z,13Z,19Z)-O(16,17)/20:4(5Z,8Z,11Z,14Z)); PC(22:5(4Z,7Z,10Z,13Z,19Z)-O(16,17)/20:4(8Z,11Z,14Z,17Z)); PC(22:5(4Z,7Z,10Z,13Z,19Z)-O(16,17)/20:5(5Z,8Z,11Z,14Z,17Z)); PC(22:5(4Z,7Z,10Z,13Z,19Z)-O(16,17)/22:0); PC(22:5(4Z,7Z,10Z,13Z,19Z)-O(16,17)/22:1(13Z)); PC(22:5(4Z,7Z,10Z,13Z,19Z)-O(16,17)/22:2(13Z,16Z)); PC(22:5(4Z,7Z,10Z,13Z,19Z)-O(16,17)/22:3(10Z,13Z,16Z)); PC(22:5(4Z,7Z,10Z,13Z,19Z)-O(16,17)/22:4(7Z,10Z,13Z,16Z)); PC(22:5(4Z,7Z,10Z,13Z,19Z)-O(16,17)/22:5(4Z,7Z,10Z,13Z,16Z)); PC(22:5(4Z,7Z,10Z,13Z,19Z)-O(16,17)/22:5(7Z,10Z,13Z,16Z,19Z)); PC(22:5(4Z,7Z,10Z,13Z,19Z)-O(16,17)/22:6(4Z,7Z,10Z,13Z,16Z,19Z)); PC(22:5(4Z,7Z,10Z,13Z,19Z)-O(16,17)/24:0); PC(22:5(4Z,7Z,10Z,13Z,19Z)-O(16,17)/24:1(15Z)); PC(22:5(4Z,7Z,10Z,13Z,19Z)-O(16,17)/2:0); PC(22:5(4Z,7Z,10Z,13Z,19Z)-O(16,17)/DiMe(11,3)); PC(22:5(4Z,7Z,10Z,13Z,19Z)-O(16,17)/DiMe(11,5)); PC(22:5(4Z,7Z,10Z,13Z,19Z)-O(16,17)/DiMe(13,5)); PC(22:5(4Z,7Z,10Z,13Z,19Z)-O(16,17)/DiMe(9,3)); PC(22:5(4Z,7Z,10Z,13Z,19Z)-O(16,17)/DiMe(9,5)); PC(22:5(4Z,7Z,10Z,13Z,19Z)-O(16,17)/P-16:0); PC(22:5(4Z,7Z,10Z,13Z,19Z)-O(16,17)/P-18:0); PC(22:5(4Z,7Z,10Z,13Z,19Z)-O(16,17)/P-18:1(11Z)); PC(22:5(4Z,7Z,10Z,13Z,19Z)-O(16,17)/P-18:1(9Z)); PC(22:5(7Z,10Z,13Z,16Z,19Z)/18:1(12Z)-2OH(9,10)); PC(22:5(7Z,10Z,13Z,16Z,19Z)/18:1(12Z)-O(9S,10R)); PC(22:5(7Z,10Z,13Z,16Z,19Z)/18:1(9Z)-O(12,13)); PC(22:5(7Z,10Z,13Z,16Z,19Z)/18:2(10E,12Z)+=O(9)); PC(22:5(7Z,10Z,13Z,16Z,19Z)/18:2(9Z,11E)+=O(13)); PC(22:5(7Z,10Z,13Z,16Z,19Z)/18:3(10,12,15)-OH(9)); PC(22:5(7Z,10Z,13Z,16Z,19Z)/18:3(9,11,15)-OH(13)); PC(22:5(7Z,10Z,13Z,16Z,19Z)/20:3(5Z,11Z,14Z)-O(8,9)); PC(22:5(7Z,10Z,13Z,16Z,19Z)/20:3(5Z,8Z,11Z)-O(14R,15S)); PC(22:5(7Z,10Z,13Z,16Z,19Z)/20:3(5Z,8Z,14Z)-O(11S,12R)); PC(22:5(7Z,10Z,13Z,16Z,19Z)/20:3(6,8,11)-OH(5)); PC(22:5(7Z,10Z,13Z,16Z,19Z)/20:3(8Z,11Z,14Z)-2OH(5,6)); PC(22:5(7Z,10Z,13Z,16Z,19Z)/20:3(8Z,11Z,14Z)-O(5,6)); PC(22:5(7Z,10Z,13Z,16Z,19Z)/20:4(5E,8Z,12Z,14Z)-OH(11R)); PC(22:5(7Z,10Z,13Z,16Z,19Z)/20:4(5Z,7E,11Z,14Z)-OH(9)); PC(22:5(7Z,10Z,13Z,16Z,19Z)/20:4(5Z,8Z,10E,14Z)-OH(12S)); PC(22:5(7Z,10Z,13Z,16Z,19Z)/20:4(5Z,8Z,11Z,13E)+=O(15)); PC(22:5(7Z,10Z,13Z,16Z,19Z)/20:4(5Z,8Z,11Z,13E)-OH(15S)); PC(22:5(7Z,10Z,13Z,16Z,19Z)/20:4(5Z,8Z,11Z,14Z)-OH(16R)); PC(22:5(7Z,10Z,13Z,16Z,19Z)/20:4(5Z,8Z,11Z,14Z)-OH(17)); PC(22:5(7Z,10Z,13Z,16Z,19Z)/20:4(5Z,8Z,11Z,14Z)-OH(18R)); PC(22:5(7Z,10Z,13Z,16Z,19Z)/20:4(5Z,8Z,11Z,14Z)-OH(19S)); PC(22:5(7Z,10Z,13Z,16Z,19Z)/20:4(5Z,8Z,11Z,14Z)-OH(20)); PC(22:5(7Z,10Z,13Z,16Z,19Z)/20:4(6E,8Z,11Z,13E)-2OH(5S,15S)); PC(22:5(7Z,10Z,13Z,16Z,19Z)/20:4(6E,8Z,11Z,14Z)+=O(5)); PC(22:5(7Z,10Z,13Z,16Z,19Z)/20:4(6E,8Z,11Z,14Z)-OH(5S)); PC(22:5(7Z,10Z,13Z,16Z,19Z)/20:4(6Z,8E,10E,14Z)-2OH(5S,12R)); PC(22:5(7Z,10Z,13Z,16Z,19Z)/20:4(7E,9E,11Z,13E)-3OH(5S,6R,15S)); PC(22:5(7Z,10Z,13Z,16Z,19Z)/20:4(8Z,11Z,14Z,17Z)-2OH(5S,6R)); PC(22:5(7Z,10Z,13Z,16Z,19Z)/20:5(5Z,8Z,10E,14Z,17Z)-OH(12)); PC(22:5(7Z,10Z,13Z,16Z,19Z)/20:5(5Z,8Z,11Z,14Z,16E)-OH(18)); PC(22:5(7Z,10Z,13Z,16Z,19Z)/20:5(5Z,8Z,11Z,14Z,16E)-OH(18R)); PC(22:5(7Z,10Z,13Z,16Z,19Z)/20:5(6E,8Z,11Z,14Z,17Z)-OH(5)); PC(22:5(7Z,10Z,13Z,16Z,19Z)/20:5(7Z,9Z,11E,13E,17Z)-3OH(5,6,15)); PC(22:5(7Z,10Z,13Z,16Z,19Z)/22:5(4Z,7Z,10Z,13Z,19Z)-O(16,17)); PC(22:5(7Z,10Z,13Z,16Z,19Z)/22:6(4Z,7Z,10Z,12E,16Z,19Z)-OH(14)); PC(22:5(7Z,10Z,13Z,16Z,19Z)/22:6(4Z,7Z,10Z,13E,15E,19Z)-OH(17)); PC(22:5(7Z,10Z,13Z,16Z,19Z)/22:6(4Z,7Z,11E,13Z,15E,19Z)-2OH(10S,17)); PC(22:5(7Z,10Z,13Z,16Z,19Z)/22:6(4Z,8Z,10Z,13Z,16Z,19Z)-OH(7)); PC(22:5(7Z,10Z,13Z,16Z,19Z)/22:6(5Z,7Z,10Z,13Z,16Z,19Z)-OH(4)); PC(22:5(7Z,10Z,13Z,16Z,19Z)/22:6(5Z,8E,10Z,13Z,15E,19Z)-2OH(7S, 17S)); PC(22:5(7Z,10Z,13Z,16Z,19Z)/5-iso PGF2VI); PC(22:5(7Z,10Z,13Z,16Z,19Z)/6 keto-PGF1alpha); PC(22:5(7Z,10Z,13Z,16Z,19Z)/LTE4); PC(22:5(7Z,10Z,13Z,16Z,19Z)/PGD1); PC(22:5(7Z,10Z,13Z,16Z,19Z)/PGD2); PC(22:5(7Z,10Z,13Z,16Z,19Z)/PGE1); PC(22:5(7Z,10Z,13Z,16Z,19Z)/PGE2); PC(22:5(7Z,10Z,13Z,16Z,19Z)/PGF1alpha); PC(22:5(7Z,10Z,13Z,16Z,19Z)/PGF2alpha); PC(22:5(7Z,10Z,13Z,16Z,19Z)/PGJ2); PC(22:5(7Z,10Z,13Z,16Z,19Z)/TXB2); PC(22:6(4Z,7Z,10Z,12E,16Z,19Z)-OH(14)/14:0); PC(22:6(4Z,7Z,10Z,12E,16Z,19Z)-OH(14)/14:1(9Z)); PC(22:6(4Z,7Z,10Z,12E,16Z,19Z)-OH(14)/15:0); PC(22:6(4Z,7Z,10Z,12E,16Z,19Z)-OH(14)/16:0); PC(22:6(4Z,7Z,10Z,12E,16Z,19Z)-OH(14)/16:1(9Z)); PC(22:6(4Z,7Z,10Z,12E,16Z,19Z)-OH(14)/17:0); PC(22:6(4Z,7Z,10Z,12E,16Z,19Z)-OH(14)/18:0); PC(22:6(4Z,7Z,10Z,12E,16Z,19Z)-OH(14)/18:1(11Z)); PC(22:6(4Z,7Z,10Z,12E,16Z,19Z)-OH(14)/18:1(9Z)); PC(22:6(4Z,7Z,10Z,12E,16Z,19Z)-OH(14)/18:2(9Z,12Z)); PC(22:6(4Z,7Z,10Z,12E,16Z,19Z)-OH(14)/18:3(6Z,9Z,12Z)); PC(22:6(4Z,7Z,10Z,12E,16Z,19Z)-OH(14)/18:3(9Z,12Z,15Z)); PC(22:6(4Z,7Z,10Z,12E,16Z,19Z)-OH(14)/18:4(6Z,9Z,12Z,15Z)); PC(22:6(4Z,7Z,10Z,12E,16Z,19Z)-OH(14)/20:0); PC(22:6(4Z,7Z,10Z,12E,16Z,19Z)-OH(14)/20:1(11Z)); PC(22:6(4Z,7Z,10Z,12E,16Z,19Z)-OH(14)/20:2(11Z,14Z)); PC(22:6(4Z,7Z,10Z,12E,16Z,19Z)-OH(14)/20:3(5Z,8Z,11Z)); PC(22:6(4Z,7Z,10Z,12E,16Z,19Z)-OH(14)/20:3(8Z,11Z,14Z)); PC(22:6(4Z,7Z,10Z,12E,16Z,19Z)-OH(14)/20:4(5Z,8Z,11Z,14Z)); PC(22:6(4Z,7Z,10Z,12E,16Z,19Z)-OH(14)/20:4(8Z,11Z,14Z,17Z)); PC(22:6(4Z,7Z,10Z,12E,16Z,19Z)-OH(14)/20:5(5Z,8Z,11Z,14Z,17Z)); PC(22:6(4Z,7Z,10Z,12E,16Z,19Z)-OH(14)/22:0); PC(22:6(4Z,7Z,10Z,12E,16Z,19Z)-OH(14)/22:1(13Z)); PC(22:6(4Z,7Z,10Z,12E,16Z,19Z)-OH(14)/22:2(13Z,16Z)); PC(22:6(4Z,7Z,10Z,12E,16Z,19Z)-OH(14)/22:3(10Z,13Z,16Z)); PC(22:6(4Z,7Z,10Z,12E,16Z,19Z)-OH(14)/22:4(7Z,10Z,13Z,16Z)); PC(22:6(4Z,7Z,10Z,12E,16Z,19Z)-OH(14)/22:5(4Z,7Z,10Z,13Z,16Z)); PC(22:6(4Z,7Z,10Z,12E,16Z,19Z)-OH(14)/22:5(7Z,10Z,13Z,16Z,19Z)); PC(22:6(4Z,7Z,10Z,12E,16Z,19Z)-OH(14)/22:6(4Z,7Z,10Z,13Z,16Z,19Z)); PC(22:6(4Z,7Z,10Z,12E,16Z,19Z)-OH(14)/24:0); PC(22:6(4Z,7Z,10Z,12E,16Z,19Z)-OH(14)/24:1(15Z)); PC(22:6(4Z,7Z,10Z,12E,16Z,19Z)-OH(14)/2:0); PC(22:6(4Z,7Z,10Z,12E,16Z,19Z)-OH(14)/DiMe(11,3)); PC(22:6(4Z,7Z,10Z,12E,16Z,19Z)-OH(14)/DiMe(13,5)); PC(22:6(4Z,7Z,10Z,12E,16Z,19Z)-OH(14)/DiMe(9,3)); PC(22:6(4Z,7Z,10Z,12E,16Z,19Z)-OH(14)/DiMe(9,5)); PC(22:6(4Z,7Z,10Z,12E,16Z,19Z)-OH(14)/P-16:0); PC(22:6(4Z,7Z,10Z,12E,16Z,19Z)-OH(14)/P-18:0); PC(22:6(4Z,7Z,10Z,12E,16Z,19Z)-OH(14)/P-18:1(11Z)); PC(22:6(4Z,7Z,10Z,12E,16Z,19Z)-OH(14)/P-18:1(9Z)); PC(22:6(4Z,7Z,10Z,13E,15E,19Z)-OH(17)/14:0); PC(22:6(4Z,7Z,10Z,13E,15E,19Z)-OH(17)/14:1(9Z)); PC(22:6(4Z,7Z,10Z,13E,15E,19Z)-OH(17)/15:0); PC(22:6(4Z,7Z,10Z,13E,15E,19Z)-OH(17)/16:0); PC(22:6(4Z,7Z,10Z,13E,15E,19Z)-OH(17)/16:1(9Z)); PC(22:6(4Z,7Z,10Z,13E,15E,19Z)-OH(17)/17:0); PC(22:6(4Z,7Z,10Z,13E,15E,19Z)-OH(17)/18:0); PC(22:6(4Z,7Z,10Z,13E,15E,19Z)-OH(17)/18:1(11Z)); PC(22:6(4Z,7Z,10Z,13E,15E,19Z)-OH(17)/18:1(9Z)); PC(22:6(4Z,7Z,10Z,13E,15E,19Z)-OH(17)/18:2(9Z,12Z)); PC(22:6(4Z,7Z,10Z,13E,15E,19Z)-OH(17)/18:3(6Z,9Z,12Z)); PC(22:6(4Z,7Z,10Z,13E,15E,19Z)-OH(17)/18:3(9Z,12Z,15Z)); PC(22:6(4Z,7Z,10Z,13E,15E,19Z)-OH(17)/18:4(6Z,9Z,12Z,15Z)); PC(22:6(4Z,7Z,10Z,13E,15E,19Z)-OH(17)/20:0); PC(22:6(4Z,7Z,10Z,13E,15E,19Z)-OH(17)/20:1(11Z)); PC(22:6(4Z,7Z,10Z,13E,15E,19Z)-OH(17)/20:2(11Z,14Z)); PC(22:6(4Z,7Z,10Z,13E,15E,19Z)-OH(17)/20:3(5Z,8Z,11Z)); PC(22:6(4Z,7Z,10Z,13E,15E,19Z)-OH(17)/20:3(8Z,11Z,14Z)); PC(22:6(4Z,7Z,10Z,13E,15E,19Z)-OH(17)/20:4(5Z,8Z,11Z,14Z)); PC(22:6(4Z,7Z,10Z,13E,15E,19Z)-OH(17)/20:4(8Z,11Z,14Z,17Z)); PC(22:6(4Z,7Z,10Z,13E,15E,19Z)-OH(17)/20:5(5Z,8Z,11Z,14Z,17Z)); PC(22:6(4Z,7Z,10Z,13E,15E,19Z)-OH(17)/22:0); PC(22:6(4Z,7Z,10Z,13E,15E,19Z)-OH(17)/22:1(13Z)); PC(22:6(4Z,7Z,10Z,13E,15E,19Z)-OH(17)/22:2(13Z,16Z)); PC(22:6(4Z,7Z,10Z,13E,15E,19Z)-OH(17)/22:3(10Z,13Z,16Z)); PC(22:6(4Z,7Z,10Z,13E,15E,19Z)-OH(17)/22:4(7Z,10Z,13Z,16Z)); PC(22:6(4Z,7Z,10Z,13E,15E,19Z)-OH(17)/22:5(4Z,7Z,10Z,13Z,16Z)); PC(22:6(4Z,7Z,10Z,13E,15E,19Z)-OH(17)/22:5(7Z,10Z,13Z,16Z,19Z)); PC(22:6(4Z,7Z,10Z,13E,15E,19Z)-OH(17)/22:6(4Z,7Z,10Z,13Z,16Z,19Z)); PC(22:6(4Z,7Z,10Z,13E,15E,19Z)-OH(17)/24:0); PC(22:6(4Z,7Z,10Z,13E,15E,19Z)-OH(17)/24:1(15Z)); PC(22:6(4Z,7Z,10Z,13E,15E,19Z)-OH(17)/2:0); PC(22:6(4Z,7Z,10Z,13E,15E,19Z)-OH(17)/DiMe(11,3)); PC(22:6(4Z,7Z,10Z,13E,15E,19Z)-OH(17)/DiMe(11,5)); PC(22:6(4Z,7Z,10Z,13E,15E,19Z)-OH(17)/DiMe(13,5)); PC(22:6(4Z,7Z,10Z,13E,15E,19Z)-OH(17)/DiMe(9,3)); PC(22:6(4Z,7Z,10Z,13E,15E,19Z)-OH(17)/DiMe(9,5)); PC(22:6(4Z,7Z,10Z,13E,15E,19Z)-OH(17)/P-16:0); PC(22:6(4Z,7Z,10Z,13E,15E,19Z)-OH(17)/P-18:0); PC(22:6(4Z,7Z,10Z,13E,15E,19Z)-OH(17)/P-18:1(11Z)); PC(22:6(4Z,7Z,10Z,13E,15E,19Z)-OH(17)/P-18:1(9Z)); PC(22:6(4Z,7Z,10Z,13Z,16Z,19Z)/18:1(12Z)-2OH(9,10)); PC(22:6(4Z,7Z,10Z,13Z,16Z,19Z)/18:1(12Z)-O(9S,10R)); PC(22:6(4Z,7Z,10Z,13Z,16Z,19Z)/18:1(9Z)-O(12,13)); PC(22:6(4Z,7Z,10Z,13Z,16Z,19Z)/18:2(10E,12Z)+=O(9)); PC(22:6(4Z,7Z,10Z,13Z,16Z,19Z)/18:2(9Z,11E)+=O(13)); PC(22:6(4Z,7Z,10Z,13Z,16Z,19Z)/18:3(10,12,15)-OH(9)); PC(22:6(4Z,7Z,10Z,13Z,16Z,19Z)/18:3(9,11,15)-OH(13)); PC(22:6(4Z,7Z,10Z,13Z,16Z,19Z)/20:3(5Z,11Z,14Z)-O(8,9))

Protein: Cytosolic phospholipase A2 gamma (gene PLA2G4C, UniProt Q9UP65, HMDBP00529, locus 19q13.3); also called Phospholipase A2 group IVC, cPLA2-gamma (part 7 of 10)